Membrane Lipid Metabolism in an organism or community that the file does not name
Subsystem of 1018_or_mb1_mdr_rdr_dp_mb2_lib_bz_fix (JorgeAEP/JorgeEspejel_MasterThesis), a genome-scale metabolic model of an organism or community that the file does not name. It holds 55 reactions and 40 genes.
The model file names no subsystems; reactions are grouped by the subsystem or pathway that their identifiers have in BiGG, VMH, KEGG or MetaCyc, so a group may be only a fragment of its pathway.

1. Acyl-CoA dehydrogenase (octadecanoyl-CoA)
   FAD + Stearoyl-CoA (n-C18:0CoA) ⇌ FADH2 + Trans-Octadec-2-enoyl-CoA  (cytosol)
   Genes: ALHEKM_01116 or ALHEKM_03686 or ALHEKM_05126 or ALHEKM_05359 or ALHEKM_05574 or ALHEKM_05601
   Rhea 40843, 40844; MetaNetX MNXR95317

2. 3-cis-2-trans-enoyl-CoA isomerase, EC 5.3.3.8
   Octadecenoyl-CoA (n-C18:1CoA) ⇌ Trans-Octadec-2-enoyl-CoA  (cytosol)
   Genes: ALHEKM_00184 or ALHEKM_00384 or ALHEKM_02501 or ALHEKM_04709
   MetaNetX MNXR96942

3. 3-hydroxyacyl-CoA dehydratase (3-hydroxyoctadecanoyl-CoA), EC 4.2.1.134, 4.2.1.17
   (S)-3-Hydroxyoctadecanoyl-CoA ⇌ H2O + Trans-Octadec-2-enoyl-CoA  (cytosol)
   Genes: ALHEKM_00184 or ALHEKM_00384 or ALHEKM_01047 or ALHEKM_01710 or ALHEKM_02501 or ALHEKM_04709
   MetaNetX MNXR97893

4. 3-cis-2-trans-enoyl-CoA isomerase, EC 5.3.3.8
   Tetradecenoyl-CoA (n-C14:1CoA) ⇌ Trans-Tetradec-2-enoyl-CoA  (cytosol)
   Genes: ALHEKM_00184 or ALHEKM_00384 or ALHEKM_02501 or ALHEKM_04709
   MetaNetX MNXR96940

5. Acyl-CoA dehydrogenase (tetradecanoyl-CoA), EC 1.3.3.6, 1.3.8.7, 1.3.8.8, 1.3.8.9, 1.3.99.-, 1.3.99.3
   FAD + Tetradecanoyl-CoA (n-C14:0CoA) ⇌ FADH2 + Trans-Tetradec-2-enoyl-CoA  (cytosol)
   Genes: ALHEKM_01116 or ALHEKM_01833 or ALHEKM_03380 or ALHEKM_03686 or ALHEKM_05126 or ALHEKM_05359 or ALHEKM_05574
   Rhea 28358, 28359; KEGG R03990; MetaNetX MNXR95300

6. 3-hydroxyacyl-CoA dehydratase (3-hydroxytetradecanoyl-CoA), EC 4.2.1.17, 4.2.1.74
   (S)-3-Hydroxytetradecanoyl-CoA ⇌ H2O + Trans-Tetradec-2-enoyl-CoA  (cytosol)
   Genes: ALHEKM_00184 or ALHEKM_00384 or ALHEKM_01047 or ALHEKM_01710 or ALHEKM_01838 or ALHEKM_02501 or ALHEKM_04709
   Rhea 31171, 31172; KEGG R04740; MetaNetX MNXR97891

7. 3-cis-2-trans-enoyl-CoA isomerase, EC 5.3.3.8
   Hexadecenoyl-CoA (n-C16:1CoA) ⇌ Trans-Hexadec-2-enoyl-CoA  (cytosol)
   Genes: ALHEKM_00184 or ALHEKM_00384 or ALHEKM_02501 or ALHEKM_04709
   MetaNetX MNXR96941

8. Acyl-CoA dehydrogenase (hexadecanoyl-CoA), EC 1.3.3.6, 1.3.8.7, 1.3.8.8, 1.3.8.9, 1.3.99.-, 1.3.99.3
   FAD + Palmitoyl-CoA (n-C16:0CoA) ⇌ FADH2 + Trans-Hexadec-2-enoyl-CoA  (cytosol)
   Genes: ALHEKM_01116 or ALHEKM_03686 or ALHEKM_05126 or ALHEKM_05359 or ALHEKM_05574 or ALHEKM_05601
   Rhea 30747, 30748; KEGG R01279; MetaNetX MNXR95301

9. 3-hydroxyacyl-CoA dehydratase (3-hydroxyhexadecanoyl-CoA), EC 4.2.1.17, 4.2.1.74
   (S)-3-Hydroxyhexadecanoyl-CoA ⇌ H2O + Trans-Hexadec-2-enoyl-CoA  (cytosol)
   Genes: ALHEKM_00184 or ALHEKM_00384 or ALHEKM_01047 or ALHEKM_01710 or ALHEKM_01838 or ALHEKM_02501 or ALHEKM_04709
   Rhea 31163, 31164; KEGG R04738; MetaNetX MNXR97892

10. 3-ketoacyl-CoA thiolase
   3-Oxododecanoyl-CoA + CoA → Acetyl-CoA + Decanoyl-CoA (n-C10:0CoA)  (cytosol)
   Genes: ALHEKM_01630

11. Acetyl-CoA C-acetyltransferase, EC 2.3.1.9
   2 Acetyl-CoA ⇌ Acetoacetyl-CoA + CoA  (cytosol)
   Genes: ALHEKM_00838 or ALHEKM_00846 or ALHEKM_01050 or ALHEKM_01135 or ALHEKM_01630 or ALHEKM_02906 or ALHEKM_05572 or ALHEKM_05597 or ALHEKM_06011
   Rhea 21036, 21037; KEGG R00238; MetaNetX MNXR95194

12. 3-hydroxyacyl-CoA dehydrogenase (acetoacetyl-CoA), EC 1.1.1.35
   Acetoacetyl-CoA + H+ + NADH ⇌ (S)-3-Hydroxybutanoyl-CoA + NAD+  (cytosol)
   Genes: ALHEKM_00598 or ALHEKM_01047 or ALHEKM_01440 or ALHEKM_04375
   Rhea 30799, 30800; KEGG R01975; MetaNetX MNXR100541

13. 3-hydroxyacyl-CoA dehydratase (3-hydroxybutanoyl-CoA), EC 4.2.1.150, 4.2.1.17, 4.2.1.55
   (S)-3-Hydroxybutanoyl-CoA ⇌ Crotonoyl-CoA + H2O  (cytosol)
   Genes: ALHEKM_00184 or ALHEKM_00384 or ALHEKM_01047 or ALHEKM_01710 or ALHEKM_02501 or ALHEKM_04709
   Rhea 26558, 26559; KEGG R03026; MetaNetX MNXR97883

14. Acyl-CoA dehydrogenase (butanoyl-CoA)
   Crotonoyl-CoA + FADH2 → Butanoyl-CoA + FAD  (cytosol)
   Genes: ALHEKM_05126

15. Acetyl-CoA C-acyltransferase (butanoyl-CoA) (r), EC 2.3.1.16, 2.3.1.9
   Acetyl-CoA + Butanoyl-CoA ⇌ 3-Oxohexanoyl-CoA + CoA  (cytosol)
   Genes: ALHEKM_05597
   Rhea 31111, 31112; KEGG R01177; MetaNetX MNXR95196

16. 3-ketoacyl-CoA thiolase
   3-Oxohexanoyl-CoA + CoA → Acetyl-CoA + Butanoyl-CoA  (cytosol)
   Genes: ALHEKM_01630

17. Acetyl-CoA C-acyltransferase (hexanoyl-CoA) (r), EC 2.3.1.9
   Acetyl-CoA + Hexanoyl-CoA (n-C6:0CoA) ⇌ 3-Oxooctanoyl-CoA + CoA  (cytosol)
   Genes: ALHEKM_05597
   MetaNetX MNXR95197

18. 3-ketoacyl-CoA thiolase
   3-Oxooctanoyl-CoA + CoA → Acetyl-CoA + Hexanoyl-CoA (n-C6:0CoA)  (cytosol)
   Genes: ALHEKM_01630

19. Acetyl-CoA C-acyltransferase (octanoyl-CoA) (r), EC 2.3.1.16, 2.3.1.9
   Acetyl-CoA + Octanoyl-CoA (n-C8:0CoA) ⇌ 3-Oxodecanoyl-CoA + CoA  (cytosol)
   Genes: ALHEKM_05597
   Rhea 31087, 31088; KEGG R03778; MetaNetX MNXR95198

20. 3-ketoacyl-CoA thiolase
   3-Oxodecanoyl-CoA + CoA → Acetyl-CoA + Octanoyl-CoA (n-C8:0CoA)  (cytosol)
   Genes: ALHEKM_01630

21. Acetyl-CoA C-acyltransferase (decanoyl-CoA) (r), EC 2.3.1.9
   Acetyl-CoA + Decanoyl-CoA (n-C10:0CoA) ⇌ 3-Oxododecanoyl-CoA + CoA  (cytosol)
   Genes: ALHEKM_05597
   MetaNetX MNXR95199

22. 3-hydroxyacyl-CoA dehydrogenase (3-oxododecanoyl-CoA), EC 1.1.1.211, 1.1.1.35
   3-Oxododecanoyl-CoA + H+ + NADH ⇌ (S)-3-Hydroxydodecanoyl-CoA + NAD+  (cytosol)
   Genes: ALHEKM_01047 or ALHEKM_01440 or ALHEKM_05599
   Rhea 31179, 31180; KEGG R04741; MetaNetX MNXR100546

23. 3-hydroxyacyl-CoA dehydratase (3-hydroxydodecanoyl-CoA), EC 4.2.1.17, 4.2.1.74
   (S)-3-Hydroxydodecanoyl-CoA ⇌ Trans-Dodec-2-enoyl-CoA + H2O  (cytosol)
   Genes: ALHEKM_00184 or ALHEKM_00384 or ALHEKM_01047 or ALHEKM_01710 or ALHEKM_02501 or ALHEKM_04709
   Rhea 31075, 31076; KEGG R04170; MetaNetX MNXR97890

24. Acyl-CoA dehydrogenase (dodecanoyl-CoA), EC 1.3.3.6, 1.3.8.7, 1.3.8.8, 1.3.99.-, 1.3.99.3
   Dodecanoyl-CoA (n-C12:0CoA) + FAD ⇌ Trans-Dodec-2-enoyl-CoA + FADH2  (cytosol)
   Genes: ALHEKM_01116 or ALHEKM_01833 or ALHEKM_03380 or ALHEKM_03686 or ALHEKM_05126 or ALHEKM_05359 or ALHEKM_05574
   Rhea 31039, 31040; KEGG R03857; MetaNetX MNXR95299

25. 3-hydroxyacyl-CoA dehydrogenase (3-oxododecanoyl-CoA), EC 1.1.1.211, 1.1.1.35
   (S)-3-Hydroxydodecanoyl-CoA + NAD+ → 3-Oxododecanoyl-CoA + H+ + NADH  (cytosol)
   Genes: ALHEKM_01047 or ALHEKM_04375
   Rhea 31179, 31180; KEGG R04741; MetaNetX MNXR100546

26. Acetyl-CoA C-acyltransferase (tetradecanoyl-CoA) (r), EC 2.3.1.155, 2.3.1.16, 2.3.1.9
   Acetyl-CoA + Tetradecanoyl-CoA (n-C14:0CoA) ⇌ 3-Oxohexadecanoyl-CoA + CoA  (cytosol)
   Genes: ALHEKM_05597
   Rhea 18161, 18162; KEGG R03991; MetaNetX MNXR95203

27. 3-ketoacyl-CoA thiolase
   3-Oxohexadecanoyl-CoA + CoA → Acetyl-CoA + Tetradecanoyl-CoA (n-C14:0CoA)  (cytosol)
   Genes: ALHEKM_01630

28. Acetyl-CoA acyltransferase (hexadecanoyl-CoA), (r)
   3-Oxooctadecanoyl-CoA + CoA ⇌ Acetyl-CoA + Palmitoyl-CoA (n-C16:0CoA)  (cytosol)
   Genes: ALHEKM_01630
   Rhea 35279, 35280; MetaNetX MNXR95204

29. Acetyl-CoA carboxylase, EC 6.4.1.2
   Acetyl-CoA + ATP + Bicarbonate → ADP + H+ + Malonyl CoA + Phosphate  (cytosol)
   Genes: ALHEKM_01072 or ALHEKM_01650 or ALHEKM_05344 or ALHEKM_07216 or (ALHEKM_01072 and ALHEKM_03151) or (ALHEKM_01650 and ALHEKM_05682) or (ALHEKM_01650 and ALHEKM_07216) or (ALHEKM_05344 and ALHEKM_07216) or (ALHEKM_05682 and ALHEKM_07216) or (ALHEKM_02171 and ALHEKM_03151 and ALHEKM_05468) or (ALHEKM_03151 and ALHEKM_05468 and ALHEKM_05469) or (ALHEKM_02171 and ALHEKM_03151 and ALHEKM_05468 and ALHEKM_05469)
   Rhea 11308, 11309; KEGG R00742; MetaNetX MNXR95219

30. Acetyl-CoA:oxalate CoA-transferase
   Acetyl-CoA + Oxalate ⇌ Acetate + Oxalyl-CoA  (cytosol)
   Genes: ALHEKM_00896

31. Acetyl-CoA C-acyltransferase (3-oxovaleryl-CoA)
   Acetyl-CoA + Propanoyl-CoA ⇌ 3-Ocopentanoyl-CoA + CoA  (cytosol)
   Genes: ALHEKM_01630
   MetaNetX MNXR105195

32. 3-hydroxyacyl-CoA dehydrogenase (3-hydroxyacyl-CoA dehydrogenase (3-oxovaleryl-CoA))
   3-Ocopentanoyl-CoA + H+ + NADH ⇌ 3-Hydroxypentoyl-CoA + NAD+  (cytosol)
   Genes: ALHEKM_01440 or ALHEKM_04375
   MetaNetX MNXR100745

33. 3-hydroxyacyl-CoA dehydratase (3-hydroxypentanoyl-CoA)
   3-Hydroxypentoyl-CoA ⇌ H2O + Pent-2-enoyl-CoA  (cytosol)
   Genes: ALHEKM_00184 or ALHEKM_00384 or ALHEKM_01710 or ALHEKM_02501 or ALHEKM_04709
   MetaNetX MNXR105198

34. 3-hydroxyacyl-CoA dehydrogenase (3-oxohexadecanoyl-CoA), EC 1.1.1.211, 1.1.1.35
   3-Oxohexadecanoyl-CoA + H+ + NADH ⇌ (S)-3-Hydroxyhexadecanoyl-CoA + NAD+  (cytosol)
   Genes: ALHEKM_01047 or ALHEKM_01440 or ALHEKM_05599
   Rhea 31159, 31160; KEGG R04737; MetaNetX MNXR100548

35. 3-hydroxyacyl-CoA dehydrogenase (3-oxohexadecanoyl-CoA), EC 1.1.1.211, 1.1.1.35
   (S)-3-Hydroxyhexadecanoyl-CoA + NAD+ → 3-Oxohexadecanoyl-CoA + H+ + NADH  (cytosol)
   Genes: ALHEKM_01047 or ALHEKM_04375
   Rhea 31159, 31160; KEGG R04737; MetaNetX MNXR100548

36. Acyl-CoA dehydrogenase (octanoyl-CoA), EC 1.3.3.6, 1.3.8.7, 1.3.8.8, 1.3.99.-, 1.3.99.3
   FAD + Octanoyl-CoA (n-C8:0CoA) ⇌ FADH2 + Trans-Oct-2-enoyl-CoA  (cytosol)
   Genes: ALHEKM_01116 or ALHEKM_01833 or ALHEKM_03686 or ALHEKM_05126 or ALHEKM_05359 or ALHEKM_05574
   Rhea 30943, 30944; KEGG R03777; MetaNetX MNXR95304

37. 3-hydroxyacyl-CoA dehydratase (3-hydroxyoctanoyl-CoA), EC 4.2.1.17, 4.2.1.74
   (S)-3-Hydroxyoctanoyl-CoA ⇌ H2O + Trans-Oct-2-enoyl-CoA  (cytosol)
   Genes: ALHEKM_00184 or ALHEKM_00384 or ALHEKM_01047 or ALHEKM_01710 or ALHEKM_01838 or ALHEKM_02501 or ALHEKM_04709
   Rhea 31199, 31200; KEGG R04746; MetaNetX MNXR97888

38. 3-hydroxyacyl-CoA dehydrogenase (3-oxodecanoyl-CoA), EC 1.1.1.211, 1.1.1.35
   3-Oxodecanoyl-CoA + H+ + NADH ⇌ (S)-3-Hydroxydecanoyl-CoA + NAD+  (cytosol)
   Genes: ALHEKM_01047 or ALHEKM_01440 or ALHEKM_05599
   Rhea 31187, 31188; KEGG R04743; MetaNetX MNXR100545

39. 3-hydroxyacyl-CoA dehydratase (3-hydroxydecanoyl-CoA), EC 4.2.1.17, 4.2.1.74
   (S)-3-Hydroxydecanoyl-CoA ⇌ Trans-Dec-2-enoyl-CoA + H2O  (cytosol)
   Genes: ALHEKM_00184 or ALHEKM_00384 or ALHEKM_01047 or ALHEKM_01710 or ALHEKM_01838 or ALHEKM_02501 or ALHEKM_04709
   Rhea 31191, 31192; KEGG R04744; MetaNetX MNXR97889

40. Acyl-CoA dehydrogenase (decanoyl-CoA), EC 1.3.99.3
   Decanoyl-CoA (n-C10:0CoA) + FAD ⇌ Trans-Dec-2-enoyl-CoA + FADH2  (cytosol)
   Genes: ALHEKM_01116 or ALHEKM_01833 or ALHEKM_03380 or ALHEKM_03686 or ALHEKM_05126 or ALHEKM_05359 or ALHEKM_05574
   MetaNetX MNXR95298

41. 3-hydroxyacyl-CoA dehydrogenase (3-oxodecanoyl-CoA), EC 1.1.1.211, 1.1.1.35
   (S)-3-Hydroxydecanoyl-CoA + NAD+ → 3-Oxodecanoyl-CoA + H+ + NADH  (cytosol)
   Genes: ALHEKM_01047 or ALHEKM_04375
   Rhea 31187, 31188; KEGG R04743; MetaNetX MNXR100545

42. Acyl-CoA dehydrogenase (hexanoyl-CoA), EC 1.3.99.3
   FAD + Hexanoyl-CoA (n-C6:0CoA) ⇌ FADH2 + Trans-Hex-2-enoyl-CoA  (cytosol)
   Genes: ALHEKM_01116 or ALHEKM_01633 or ALHEKM_01833 or ALHEKM_03686 or ALHEKM_05126 or ALHEKM_05359 or ALHEKM_05574
   MetaNetX MNXR95303

43. 3-hydroxyacyl-CoA dehydratase (3-hydroxyhexanoyl-CoA), EC 4.2.1.17, 4.2.1.74
   (S)-3-Hydroxyhexanoyl-CoA ⇌ H2O + Trans-Hex-2-enoyl-CoA  (cytosol)
   Genes: ALHEKM_00184 or ALHEKM_00384 or ALHEKM_01047 or ALHEKM_01710 or ALHEKM_01838 or ALHEKM_02501 or ALHEKM_04709
   Rhea 30547, 30548; KEGG R04749; MetaNetX MNXR97886

44. 3-hydroxyacyl-CoA dehydrogenase (3-oxooctanoyl-CoA), EC 1.1.1.211, 1.1.1.35
   3-Oxooctanoyl-CoA + H+ + NADH ⇌ (S)-3-Hydroxyoctanoyl-CoA + NAD+  (cytosol)
   Genes: ALHEKM_01047 or ALHEKM_01440 or ALHEKM_05599
   Rhea 31195, 31196; KEGG R04745; MetaNetX MNXR100544

45. 3-hydroxyacyl-CoA dehydrogenase (3-oxooctanoyl-CoA), EC 1.1.1.211, 1.1.1.35
   (S)-3-Hydroxyoctanoyl-CoA + NAD+ → 3-Oxooctanoyl-CoA + H+ + NADH  (cytosol)
   Genes: ALHEKM_01047 or ALHEKM_04375
   Rhea 31195, 31196; KEGG R04745; MetaNetX MNXR100544

46. Acyl-CoA dehydrogenase (butanoyl-CoA), EC 1.3.3.6, 1.3.8.1, 1.3.8.7, 1.3.99.-, 1.3.99.3
   Butanoyl-CoA + FAD → Crotonoyl-CoA + FADH2  (cytosol)
   Genes: ALHEKM_01116 or ALHEKM_01633 or ALHEKM_03686 or ALHEKM_05126 or ALHEKM_05359 or ALHEKM_05574
   Rhea 24004, 24005; KEGG R01175; MetaNetX MNXR95302

47. 3-hydroxyacyl-CoA dehydrogenase (3-oxohexanoyl-CoA), EC 1.1.1.211, 1.1.1.35
   3-Oxohexanoyl-CoA + H+ + NADH ⇌ (S)-3-Hydroxyhexanoyl-CoA + NAD+  (cytosol)
   Genes: ALHEKM_01047 or ALHEKM_01440 or ALHEKM_05599
   Rhea 31143, 31144; KEGG R04748; MetaNetX MNXR100543

48. 3-hydroxyacyl-CoA dehydrogenase (3-oxohexanoyl-CoA), EC 1.1.1.211, 1.1.1.35
   (S)-3-Hydroxyhexanoyl-CoA + NAD+ → 3-Oxohexanoyl-CoA + H+ + NADH  (cytosol)
   Genes: ALHEKM_01047 or ALHEKM_04375
   Rhea 31143, 31144; KEGG R04748; MetaNetX MNXR100543

49. 3-hydroxyacyl-CoA dehydrogenase (acetoacetyl-CoA), EC 1.1.1.35
   (S)-3-Hydroxybutanoyl-CoA + NAD+ → Acetoacetyl-CoA + H+ + NADH  (cytosol)
   Genes: ALHEKM_01047 or ALHEKM_04375 or ALHEKM_05815
   Rhea 30799, 30800; KEGG R01975; MetaNetX MNXR100541

50. 3-ketoacyl-CoA thiolase, EC 2.3.1.9
   Acetoacetyl-CoA + CoA → 2 Acetyl-CoA  (cytosol)
   Genes: ALHEKM_01630
   Rhea 21036, 21037; KEGG R00238; MetaNetX MNXR95194

51. 3-ketoacyl-CoA thiolase
   3-Oxotetradecanoyl-CoA + CoA → Acetyl-CoA + Dodecanoyl-CoA (n-C12:0CoA)  (cytosol)
   Genes: ALHEKM_01630

52. 3-hydroxyacyl-CoA dehydrogenase (3-oxotetradecanoyl-CoA), EC 1.1.1.211, 1.1.1.35
   3-Oxotetradecanoyl-CoA + H+ + NADH ⇌ (S)-3-Hydroxytetradecanoyl-CoA + NAD+  (cytosol)
   Genes: ALHEKM_01047 or ALHEKM_01440 or ALHEKM_05599
   Rhea 31167, 31168; KEGG R04739; MetaNetX MNXR100547

53. 3-hydroxyacyl-CoA dehydrogenase (3-oxotetradecanoyl-CoA), EC 1.1.1.211, 1.1.1.35
   (S)-3-Hydroxytetradecanoyl-CoA + NAD+ → 3-Oxotetradecanoyl-CoA + H+ + NADH  (cytosol)
   Genes: ALHEKM_01047 or ALHEKM_04375
   Rhea 31167, 31168; KEGG R04739; MetaNetX MNXR100547

54. 3-hydroxyacyl-CoA dehydrogenase (3-oxooctadecanoyl-CoA), peroxisomal, EC 1.1.1.35
   3-Oxooctadecanoyl-CoA + H+ + NADH ⇌ (S)-3-Hydroxyoctadecanoyl-CoA + NAD+  (cytosol)
   Genes: ALHEKM_01047 or ALHEKM_01440
   MetaNetX MNXR100549

55. 3-hydroxyacyl-CoA dehydrogenase (3-oxooctadecanoyl-CoA), EC 1.1.1.35
   (S)-3-Hydroxyoctadecanoyl-CoA + NAD+ → 3-Oxooctadecanoyl-CoA + H+ + NADH  (cytosol)
   Genes: ALHEKM_01047 or ALHEKM_01710
   MetaNetX MNXR100549

Genes: ALHEKM_01630, ALHEKM_00838, ALHEKM_00846, ALHEKM_01050, ALHEKM_01135, ALHEKM_02906, ALHEKM_05572, ALHEKM_05597, ALHEKM_06011, ALHEKM_01072, ALHEKM_01650, ALHEKM_05344, ALHEKM_07216, ALHEKM_03151, ALHEKM_05682, ALHEKM_02171, ALHEKM_05468, ALHEKM_05469, ALHEKM_01116, ALHEKM_01633, ALHEKM_03686, ALHEKM_05126, ALHEKM_05359, ALHEKM_05574, ALHEKM_01833, ALHEKM_03380, ALHEKM_05601, ALHEKM_00896, ALHEKM_00184, ALHEKM_00384, ALHEKM_02501, ALHEKM_04709, ALHEKM_01047, ALHEKM_01710, ALHEKM_01838, ALHEKM_00598, ALHEKM_01440, ALHEKM_04375, ALHEKM_05815, ALHEKM_05599